Glycerophospholipid metabolism in Agathobacter rectalis ATCC 33656
Subsystem of . (ModelSEED/MicrobiomeNotebooks), a genome-scale metabolic model of Agathobacter rectalis ATCC 33656. It holds 11 reactions and 4 genes.
The model file names no subsystems; reactions are grouped by the subsystem or pathway that their identifiers have in BiGG, VMH, KEGG or MetaCyc, so a group may be only a fragment of its pathway.

reaction | equation | compartment | EC | gene rule | PMID
sn-Glycero-3-phosphocholine glycerophosphohydrolase | H2O + Glycerophosphocholine -> H+ + Glycerol-3-phosphate + Choline | cytosol | 3.1.4.2, 3.1.4.46 | PDNKFB_09920 | -
sn-Glycerol-3-phosphate:NADP+ 2-oxidoreductase | NADP + Glycerol-3-phosphate <-> NADPH + H+ + Glycerone-phosphate | cytosol | 1.1.1.94 | PDNKFB_01750 | -
sn-Glycerol-3-phosphate:NAD+ 2-oxidoreductase | NAD + Glycerol-3-phosphate <-> NADH + H+ + Glycerone-phosphate | cytosol | 1.1.1.8, 1.1.1.94 | PDNKFB_01750 | -
sn-Glycerol-1-phosphate:NADP 2-oxidoreductase | NADP + DL-Glyceryl 1-phosphate <-> NADPH + H+ + Glycerone-phosphate | cytosol | 1.1.1.261 | PDNKFB_01095 | -
CTP:sn-glycerol-3-phosphate cytidylyltransferase | CTP + Glycerol-3-phosphate -> PPi + CDPglycerol | cytosol | 2.7.7.39 | PDNKFB_00145 | -
Geranylgeranyl diphosphate:sn-glyceryl phosphate geranylgeranyltransferase | Glycerol-3-phosphate + Geranylgeranyl diphosphate -> sn-3-O-(Geranylgeranyl)glycerol 1-phosphate + PPi | cytosol | 2.5.1.41 | - | -
Geranylgeranyl diphosphate:sn-3-O-(geranylgeranyl)glycerol 1-phosphate geranylgeranyltransferase | Geranylgeranyl diphosphate + sn-3-O-(Geranylgeranyl)glycerol 1-phosphate -> 2,3-Bis-O-(geranylgeranyl)glycerol 1-phosphate + PPi + H+ | cytosol | 2.5.1.42 | - | -
CTP:2,3-bis-O-(geranylgeranyl)-sn-glycerol-1-phosphatecytidylyltransferase | CTP + 2,3-Bis-O-(geranylgeranyl)glycerol 1-phosphate -> PPi + CDP-2,3-bis-O-(geranylgeranyl)-sn-glycerol | cytosol | 2.7.7.67 | - | -
CDP-2,3-bis-O-(geranylgeranyl)-sn-glycerol:L-serine 2,3-bis-O-(geranylgeranyl)-sn-glycerol phosphotransferase | CDP-2,3-bis-O-(geranylgeranyl)-sn-glycerol + L-Serine -> CMP + H+ + (2S,8S,12E,16E,20E)-2-azaniumyl-13,17,21,25-tetramethyl-5-oxido-8-{[(2E,6E,10E)-3,7,11,15-tetramethylhexadeca-2,6,10,14-tetraen-1-yl]oxy}-4,6,10-trioxa-5-phosphahexacosa-12,16,20,24-tetraen-1-oate 5-oxide | cytosol | 2.7.8.38 | - | -
2,3-bis-(O-phytany)l-sn-glycerol 1-phosphate:NAD+ oxidoreductase | 8 NADH + 8 H+ + 2,3-Bis-O-(geranylgeranyl)glycerol 1-phosphate -> 8 NAD + (2S)-2,3-bis{[(3R,7R,11R)-3,7,11,15-tetramethylhexadecyl]oxy}propyl phosphate | cytosol | 1.3.1.101 | - | -
sn-Glycero-3-phosphoethanolamine glycerophosphohydrolase | H2O + Glycerophosphoethanolamine -> H+ + Glycerol-3-phosphate + Aminoethanol | cytosol | 3.1.4.2, 3.1.4.46 | PDNKFB_09920 | -

Genes: PDNKFB_01750, PDNKFB_09920, PDNKFB_00145, PDNKFB_01095